# Arginine biosynthesis - Xanthomonas oryzae pv. oryzae KACC 10331
KEGG pathway xoo00220
Organism: Xanthomonas oryzae pv. oryzae KACC 10331 (Prokaryotes > Bacteria > other Gammaproteobacteria > Xanthomonas)
Projected from a reference pathway through KEGG orthologs, so not all of it need apply to this organism.
Class: Metabolism > Amino acid metabolism

Arginine biosynthesis, glutamate => acetylcitrulline => arginine (module M00845, complete in this genome):
1. L-Glutamate => N-Acetyl-L-glutamate. Acetyl-CoA + L-Glutamate <=> CoA + N-Acetyl-L-glutamate (R00259, EC 2.3.1.1). Catalysed by bifunctional N-acetylglutamate synthase/kinase: argB (XOO2672).
2. N-Acetyl-L-glutamate => N-Acetyl-L-glutamate 5-phosphate. ATP + N-Acetyl-L-glutamate <=> ADP + N-Acetyl-L-glutamate 5-phosphate (R02649, EC 2.7.2.8). Catalysed by bifunctional N-acetylglutamate synthase/kinase: argB.
3. N-Acetyl-L-glutamate 5-phosphate => N-Acetyl-L-glutamate 5-semialdehyde. N-Acetyl-L-glutamate 5-semialdehyde + Orthophosphate + NADP+ <=> N-Acetyl-L-glutamate 5-phosphate + NADPH + H+ (R03443, EC 1.2.1.38). Catalysed by N-acetyl-gamma-glutamyl-phosphate reductase: argC (XOO2670).
4. N-Acetyl-L-glutamate 5-semialdehyde => N-Acetylornithine. N-Acetylornithine + 2-Oxoglutarate <=> N-Acetyl-L-glutamate 5-semialdehyde + L-Glutamate (R02283, EC 2.6.1.11). Catalysed by acetylornithine/N-succinyldiaminopimelate aminotransferase: argD (XOO1219).
5. N-Acetylornithine + Carbamoyl phosphate => N-Acetyl-L-citrulline. Carbamoyl phosphate + N-Acetylornithine <=> Orthophosphate + N-Acetyl-L-citrulline (R07245, EC 2.1.3.9). Catalysed by N-acetylornithine carbamoyltransferase: argF (XOO2676).
6. N-Acetyl-L-citrulline => L-Citrulline. N-Acetyl-L-citrulline + H2O <=> Acetate + L-Citrulline (R09107, EC 3.5.1.16). Catalysed by acetylornithine deacetylase: argE (XOO2673).
7. L-Citrulline + L-Aspartate => N-(L-Arginino)succinate. ATP + L-Citrulline + L-Aspartate <=> AMP + Diphosphate + N-(L-Arginino)succinate (R01954, EC 6.3.4.5). Catalysed by argininosuccinate synthase: argG (XOO2675).
8. N-(L-Arginino)succinate => L-Arginine + Fumarate. N-(L-Arginino)succinate <=> Fumarate + L-Arginine (R01086, EC 4.3.2.1). Catalysed by argininosuccinate lyase: argH (XOO2669).

Further reactions:
* Ammonia => L-Glutamine. ATP + L-Glutamate + Ammonia <=> ADP + Orthophosphate + L-Glutamine (R00253, EC 6.3.1.2). Catalysed by glutamine synthetase: glnA (XOO2782), glnA (XOO2785), GlnA (XOO1387), glnA (XOO4488).
* N-Acetylornithine => L-Ornithine. N-Acetylornithine + H2O <=> Acetate + L-Ornithine (R00669, EC 3.5.1.16). Catalysed by acetylornithine deacetylase: argE.
* L-Arginine => L-Ornithine + Urea. L-Arginine + H2O <=> L-Ornithine + Urea (R00551, EC 3.5.3.1). Catalysed by arginase: argI (XOO0435).
* L-Glutamate <=> Ammonia. L-Glutamate + NAD+ + H2O <=> 2-Oxoglutarate + Ammonia + NADH + H+ (R00243, EC 1.4.1.2). Catalysed by glutamate dehydrogenase: XOO2802.
* 2-Oxoglutarate => L-Glutamate. L-Alanine + 2-Oxoglutarate <=> Pyruvate + L-Glutamate (R00258, EC 2.6.1.2). Catalysed by alanine-synthesizing transaminase: aspC (XOO1094).

Modules complete in this genome:
* Ornithine biosynthesis, glutamate => ornithine (M00028)
* Arginine biosynthesis, glutamate => acetylcitrulline => arginine (M00845)
